Valine, leucine and isoleucine biosynthesis in [Clostridium] sp. CAG:62 (metagenomic species pangenome msp_0093)
Subsystem of Gut microbiome atlas model msp_0093, a genome-scale metabolic model of [Clostridium] sp. CAG:62 (metagenomic species pangenome msp_0093). It holds 13 reactions.
The model file names no subsystems; reactions are grouped by the subsystem or pathway that their identifiers have in BiGG, VMH, KEGG or MetaCyc, so a group may be only a fragment of its pathway.

1. rxn00735, EC 1.1.1.85
   NADH + CO2 + 2-Oxobutyrate <=> NAD + D-erythro-3-Methylmalate  (cytosol)

2. rxn02751
   H2O + Citraconate <=> D-erythro-3-Methylmalate  (cytosol)

3. L-Valine:pyruvate aminotransferase (rxn00904), EC 2.6.1.66
   Pyruvate + L-Valine <=> L-Alanine + 3-Methyl-2-oxobutanoate  (cytosol)

4. 3-Carboxy-3-hydroxy-4-methylpentanoate 3-methyl-2-oxobutanoate-lyase (rxn00902), EC 2.3.3.13, 4.1.3.12
   H2O + Acetyl-CoA + 3-Methyl-2-oxobutanoate => CoA + H+ + 2-Isopropylmalate  (cytosol)

5. 2-Isopropylmalate hydro-lyase (rxn02789), EC 4.2.1.33
   2-Isopropylmalate <=> H2O + 2-Isopropylmaleate  (cytosol)

6. 3-Isopropylmalate hydro-lyase (rxn02811), EC 4.2.1.33
   3-Isopropylmalate <=> H2O + 2-Isopropylmaleate  (cytosol)

7. (R)-2-Methylmalate hydro-lyase (rxn02749), EC 4.2.1.35
   D-Citramalate <=> H2O + Citraconate  (cytosol)

8. 3-Isopropylmalate:NAD+ oxidoreductase (rxn03062), EC 1.1.1.85
   NAD + 3-Isopropylmalate <=> NADH + H+ + 2-isopropyl-3-oxosuccinate  (cytosol)

9. (R)-2,3-Dihydroxy-3-methylbutanoate:NADP+ oxidoreductase (rxn03068), EC 1.1.1.86
   NADPH + H+ + 2-Oxo-3-hydroxyisovalerate => NADP + 2,3-Dihydroxy-isovalerate  (cytosol)

10. 2-aceto-2-hydroxybutanoate synthase (rxn08043), EC 4.1.3.18
   Pyruvate + H+ + 2-Oxobutyrate => CO2 + 2-Aceto-2-hydroxybutanoate  (cytosol)

11. (S)-2-Aceto-2-hydroxybutanoate:NADP+ oxidoreductase (isomerizing) (rxn03436), EC 1.1.1.86, 5.4.99.3
   2-Aceto-2-hydroxybutanoate <=> (R)-3-Hydroxy-3-methyl-2-oxopentanoate  (cytosol)

12. (R)-2,3-Dihydroxy-3-methylpentanoate:NADP+ oxidoreductase (rxn03435), EC 1.1.1.86
   NADPH + H+ + (R)-3-Hydroxy-3-methyl-2-oxopentanoate => NADP + 2,3-Dihydroxy-3-methylvalerate  (cytosol)

13. (R)-2,3-Dihydroxy-3-methylpentanoate hydro-lyase (rxn03437), EC 4.2.1.9
   2,3-Dihydroxy-3-methylvalerate => H2O + 3MOP  (cytosol)